KDO2-Lipid A biosynthesis in Shewanella putrefaciens
Subsystem of Shewanella_putrefaciens_CN-32_SEED_model (yw595/SEED), a genome-scale metabolic model of Shewanella putrefaciens. It holds 14 reactions and 13 genes.

1. (R)-3-Hydroxytetradecanoly-[acyl-carrier-protein]:UDP-N-acetyl-, EC 2.3.1.129
   UDP-N-acetylglucosamine + HMA → UDP-3-O-(beta-hydroxymyristoyl)-N-acetylglucosamine + ACP  (cytosol)
   Genes: peg.1408

2. UDP-3-O-acetylglucosamine deacetylase, EC 3.5.1.-
   H2O + UDP-3-O-(beta-hydroxymyristoyl)-N-acetylglucosamine ⇌ Acetate + UDP-3-O-(beta-hydroxymyristoyl)-D-glucosamine  (cytosol)
   Genes: peg.500

3. UDP-3-O-(3-hydroxymyristoyl)glucosamine acyltransferase, EC 2.3.1.-
   UDP-3-O-(beta-hydroxymyristoyl)-D-glucosamine + HMA → H+ + UDP-2,3-bis(3-hydroxytetradecanoyl)glucosamine + ACP  (cytosol)
   Genes: peg.1406

4. UDP-2,3-bis(3-hydroxytetradecanoyl)-beta-D-glucosamine:2,3-bis-(3-, EC 2.4.1.182
   UDP-2,3-bis(3-hydroxytetradecanoyl)glucosamine + Lipid X ⇌ UDP + Lipid A disaccharide  (cytosol)
   Genes: peg.1409

5. ATP:2,3,2',3'-tetrakis(3-hydroxytetradecanoyl)-D-glucosaminyl-beta-, EC 2.7.1.130
   ATP + Lipid A disaccharide ⇌ ADP + Lipid IV(A)  (cytosol)
   Genes: peg.1619

6. 3-deoxy-D-manno-octulosonic acid transferase, EC 2.-.-.-
   CMP-KDO + Lipid IV(A) ⇌ CMP + KDO-lipid IV(A)  (cytosol)
   Genes: peg.4085

7. 3-deoxy-D-manno-octulosonic acid transferase, EC 2.-.-.-
   CMP-KDO + KDO-lipid IV(A) ⇌ CMP + kdo2-lipid iva  (cytosol)
   Genes: peg.4085

8. Endotoxin Synthesis (lauroyl transferase), EC 2.3.1.-
   kdo2-lipid iva + Dodecanoyl-ACP → Lauroyl-KDO2-lipid IV(A) + ACP  (cytosol)
   Genes: peg.3225

9. Endotoxin Synthesis (myristoyl transferase), EC 2.3.1.-
   Lauroyl-KDO2-lipid IV(A) + Myristoyl-ACP → kdo2-lipid a + ACP  (cytosol)
   Genes: peg.1921

10. UDP-2,3-bis(3-hydroxytetradecanoyl)glucosamine diphosphatase, EC 3.6.1.-
   H2O + UDP-2,3-bis(3-hydroxytetradecanoyl)glucosamine → UMP + Lipid X  (cytosol)
   Genes: peg.1542

11. 2-Dehydro-3-deoxy-D-octonate-8-phosphate, EC 4.1.2.16
   H2O + Phosphoenolpyruvate + D-Arabinose5-phosphate → Phosphate + H+ + 3-Deoxy-D-manno-octulosonate8-phosphate  (cytosol)
   Genes: peg.835

12. 3-Deoxy-D-manno-octulosonate-8-phosphate 8-phosphohydrolase, EC 3.1.3.45
   H2O + 3-Deoxy-D-manno-octulosonate8-phosphate → Phosphate + H+ + KDO  (cytosol)
   Genes: peg.744

13. CTP:3-deoxy-D-manno-octulosonate cytidylyltransferase, EC 2.7.7.38
   CTP + KDO → PPi + CMP-KDO  (cytosol)
   Genes: peg.2230

14. D-Arabinose-5-phosphate ketol-isomerase, EC 5.3.1.13
   D-Arabinose5-phosphate ⇌ D-Ribulose5-phosphate  (cytosol)
   Genes: peg.745